One subsystem of Path2Models BMID000000142795, a genome-scale metabolic model of Candidatus Kinetoplastibacterium crithidii TCC036E: 1 reaction and 1 gene.
The model assigns no subsystems; reactions are grouped by the KEGG pathway of their KEGG reaction, so a group may be only a fragment of its pathway. Arrows are two-way because the pipeline did not curate directions.

- H(+) + D-alanyl-D-alanine + ADP + phosphate <-> 2 D-alanine zwitterion + ATP in the intracellular. D-alanine:D-alanine ligase (ADP-forming) (EC 6.3.2.4), encoded by CDEE_0892.

Subsystem: D-Alanine metabolism